One subsystem of 1338.85 (emmamglass/PATHGENN), a genome-scale metabolic model of Streptococcus intermedius: 14 reactions and 8 genes.
The model file names no subsystems; reactions are grouped by the subsystem or pathway that their identifiers have in BiGG, VMH, KEGG or MetaCyc, so a group may be only a fragment of its pathway.
The model names genes by KEGG entries, such as calt:Cal6303_2077. These are probably homologs, not this organism's own genes.

1. RXN-2562, EC 2.1.1.95
   S-Adenosyl-L-methionine + delta-Tocopherol => S-Adenosyl-homocysteine + beta-Tocopherol + H+  (cytosol)
   Genes: calt:Cal6303_2077 or synp:Syn7502_02171

2. R08774, EC 2.1.1.201
   2-Polyprenyl-6-methoxy-1,4-benzoquinone + S-Adenosyl-L-methionine <=> 2-Polyprenyl-3-methyl-6-methoxy-1,4-benzoquinone + S-Adenosyl-homocysteine + H+  (cytosol)
   Genes: efc:EFAU004_02307

3. S-Adenosyl-L-Methione:Demethylmenaquinone Methyltransferase, EC 2.1.1.163
   2dmmq7 + S-Adenosyl-L-methionine <=> S-Adenosyl-homocysteine + H+ + mql7  (cytosol)
   Genes: efc:EFAU004_02307

4. S-adenosyl-L-methione:demethylmenaquinol methyltransferase, EC 2.1.1.163
   Demethylmenaquinol + S-Adenosyl-L-methionine <=> S-Adenosyl-homocysteine + H+ + Menaquinol  (cytosol)
   Genes: efc:EFAU004_02307

5. R05614, EC 2.1.1.64
   2-Octaprenyl-3-methyl-5-hydroxy-6-methoxy-1,4-benzoquinone + S-Adenosyl-L-methionine <=> Ubiquinone-8 + S-Adenosyl-homocysteine + 3 H+  (cytosol)
   Genes: psez:HME7025_01669 or asi:ASU2_01485

6. S-Adenosyl-L-Methionine:3-(All-Trans-Octaprenyl)Benzene-1,2-Diol 2-O-Methyltransferase, EC 2.1.1.222
   2-Octaprenyl-6-hydroxyphenol + S-Adenosyl-L-methionine <=> 2-Octaprenyl-6-methoxyphenol + S-Adenosyl-homocysteine + H+  (cytosol)
   Genes: psez:HME7025_01669 or asi:ASU2_01485

7. S-Adenosyl-L-Methionine:3-Polyprenylcatechol 1-O-Methyltransferase;, EC 2.1.1.-, 2.1.1.222
   3-Polyprenylcatechol + S-Adenosyl-L-methionine <=> 2-Polyprenyl-6-methoxyphenol + S-Adenosyl-homocysteine + H+  (cytosol)
   Genes: psez:HME7025_01669 or asi:ASU2_01485

8. R08781, EC 2.1.1.114, 2.1.1.64
   2-Polyprenyl-3-methyl-5-hydroxy-6-methoxy-1,4-benzoquinone + S-Adenosyl-L-methionine <=> S-Adenosyl-homocysteine + Q  (cytosol)
   Genes: psez:HME7025_01669 or asi:ASU2_01485

9. Nadh:Menaquinone Oxidoreductase, EC 1.6.5.2
   mql7 + NADH + H+ <=> Menaquinol + NAD  (cytosol)
   Genes: spsy:AZE41_21320 or sans:DK43_03330

10. S-adenosyl-L-methionine:gamma-tocopherol 5-O-methyltransferase, EC 2.1.1.95
   gamma-Tocopherol + S-Adenosyl-L-methionine => Vitamin E + S-Adenosyl-homocysteine + H+  (cytosol)
   Genes: calt:Cal6303_2077 or synp:Syn7502_02171

11. rxn03397_c, EC 2.1.1.201
   2-Octaprenyl-6-methoxy-1,4-benzoquinone + S-Adenosyl-L-methionine => 2-Octaprenyl-3-methyl-6-methoxy-1,4-benzoquinone + S-Adenosyl-homocysteine + H+  (cytosol)
   Genes: efc:EFAU004_02307

12. rxn04674, EC 2.1.1.163
   Demethylphylloquinone + S-Adenosyl-L-methionine => Vitamin K1 + S-Adenosyl-homocysteine + H+  (cytosol)
   Genes: efc:EFAU004_02307

13. Tyrosine Transaminase, EC 2.6.1.1, 2.6.1.5, 2.6.1.57
   L-Tyrosine + 2-Oxoglutarate <=> p-hydroxyphenylpyruvate + L-Glutamate  (cytosol)
   Genes: mdv:C5Q96_00430

14. 4-Hydroxyphenylpyruvate:Oxygen Oxidoreductase (Hydroxylating,Decarboxylating), EC 1.13.11.27
   O2 + p-hydroxyphenylpyruvate => Homogentisate + CO2  (cytosol)

Genes: calt:Cal6303_2077, synp:Syn7502_02171, spsy:AZE41_21320, sans:DK43_03330, efc:EFAU004_02307, psez:HME7025_01669, asi:ASU2_01485, mdv:C5Q96_00430

Subsystem: Ubiquinone and other terpenoid-quinone biosynthesis